Unassigned in Actinomyces naeslundii str. Howell 279
Subsystem of AGORA 1.03 Actinomyces naeslundii str. Howell 279, a genome-scale metabolic model of Actinomyces naeslundii str. Howell 279. It holds 6 reactions and 8 genes.

- H+ + Oxaloacetate => CO2 + pyruvate in the cytosol. Oxaloacetate Decarboxylase (EC 1.1.1.38, 1.1.1.40, 4.1.1.3), encoded by g.24325.CDS.1250.
- ATP + H+ + propionate => Propinol adenylate + Diphosphate in the cytosol. Propanoate:CoA ligase (AMP-forming) irreversible, encoded by g.24325.CDS.1307.
- Propinol adenylate + CoA <=> AMP + H+ + Propanoyl-CoA in the cytosol. Propinol Adenylate:Coa Ligase (AMP-Forming) Ec:6.2.1.17 Ec:6.2.1.1, encoded by g.24325.CDS.1307.
- ATP + D-glycerate => 3-Phospho-D-glycerate + ADP + H+ in the cytosol. ATP:(R)-Glycerate 3-Phosphotransferase Ec:2.7.1.31, encoded by g.24325.CDS.567 or g.24325.CDS.1642 or g.24325.CDS.975 or g.24325.CDS.848 or g.24325.CDS.1412.
- Isocitrate + NADP+ <=> oxalatosuccinate(3-) + H+ + NADPH in the cytosol. Isocitrate:NADP+ Oxidoreductase (Decarboxylating) Ec:1.1.1.42, encoded by g.24325.CDS.2468.
- oxalatosuccinate(3-) + H+ => 2-Oxoglutarate + CO2 in the cytosol. Oxalosuccinate:NADP+ Oxidoreductase (Decarboxylating) Ec:1.1.1.42, encoded by g.24325.CDS.2468.